Starch and sucrose metabolism in Blautia massiliensis (ex Durand et al. 2017)
Subsystem of 1737424.61 (emmamglass/ProbioticsAndWomensHealth), a genome-scale metabolic model of Blautia massiliensis (ex Durand et al. 2017). It holds 18 reactions and 35 genes.
The model file names no subsystems; reactions are grouped by the subsystem or pathway that their identifiers have in BiGG, VMH, KEGG or MetaCyc, so a group may be only a fragment of its pathway.
The model names genes by KEGG entries, such as blab:EYS05_16920. These are probably homologs, not this organism's own genes.

1. D-Glucoside glucohydrolase, EC 3.2.1.21
   D-Glucoside + H2O ⇌ D-Glucose + ROH  (cytosol)
   Genes: blab:EYS05_16920 or rum:CK1_23290 or now:GBF35_11770 or noa:BKM31_32915 or rum:CK1_37580

2. Cellobiose Glucohydrolase, EC 3.2.1.21
   CELB + H2O ⇌ 2 beta-D-Glucose  (cytosol)
   Genes: blab:EYS05_16920 or rum:CK1_23290 or now:GBF35_11770 or noa:BKM31_32915 or rum:CK1_37580

3. Isomaltose 6-alpha-D-glucanohydrolase, EC 3.2.1.10
   Brachiose + H2O ⇌ beta-D-Glucose + ALPHA-D-GLUCOSE  (cytosol)
   Genes: rum:CK1_05400 or blab:EYS05_16305 or blab:EYS05_04715

4. Cellobiose:Phosphate Alpha-D-Glucosyltransferase, EC 2.4.1.20
   Glucose-1-phosphate + beta-D-Glucose → beta-Cellobiose + Phosphate  (cytosol)
   Genes: rim:ROI_20400

5. maltose glucohydrolase, EC 3.2.1.20
   Maltose + H2O ⇌ 2 ALPHA-D-GLUCOSE  (cytosol)
   Genes: rum:CK1_11550 or bcac:CGC64_02485 or fls:GLV81_00855 or dtu:Dtur_0171 or rum:CK1_35610

6. R06088, EC 3.2.1.20, 3.2.1.26, 3.2.1.48
   H2O + Sucrose ⇌ ALPHA-D-GLUCOSE + FRUCTOSE  (cytosol)
   Genes: rum:CK1_11550 or rum:CK1_30560 or bcac:CGC64_02485 or rum:CK1_29330 or fls:GLV81_00855 or dtu:Dtur_0171 or rum:CK1_35610

7. Maltose-6'-phosphate 6-phosphoglucohydrolase, EC 3.2.1.122
   maltose-6-phosphate + H2O ⇌ ALPHA-D-GLUCOSE + 6-O-phosphonato-alpha-D-glucopyranose  (cytosol)
   Genes: elp:P12B_c3817

8. Alpha,Alpha-Trehalose-6-Phosphate Phosphoglucohydrolase, EC 3.2.1.122
   Trehalose 6-phosphate + H2O ⇌ ALPHA-D-GLUCOSE + 6-O-phosphonato-alpha-D-glucopyranose  (cytosol)
   Genes: elp:P12B_c3817

9. Hexokinase, EC 2.7.1.1, 2.7.1.4
   FRUCTOSE + ATP ⇌ ADP + H+ + 6-O-phosphonato-beta-D-fructofuranose  (cytosol)
   Genes: rim:ROI_38280 or cthm:CFE_0367 or blab:EYS05_01115 or rum:CK1_23460

10. beta-D-Glucose 1-phosphate 1,6-phosphomutase, EC 5.4.2.6
   beta-D-Glucose 1-phosphate ⇌ beta-D-Glucose 6-phosphate  (cytosol)
   Genes: aarg:Aargi30884_05980

11. Udp-Glucuronate Decarboxylase, EC 4.1.1.35
   UDPglucuronate + H+ → UDP-xylose + CO2  (cytosol)
   Genes: blab:EYS05_02380 or ain:Acin_0998

12. R06212, EC 2.7.1.69
   Sucrose + Protein N-pros-phosphohistidine ⇌ 6-Phosphosucrose + Protein histidine  (cytosol)
   Genes: rum:CK1_30570

13. Beta-Fructofuranosidase, EC 3.2.1.26
   H2O + 6-Phosphosucrose ⇌ D-glucose-6-phosphate + D-Fructose  (cytosol)
   Genes: rum:CK1_30560 or rum:CK1_29330

14. UDPglucose:D-fructose-6-phosphate 2-alpha-D-glucosyltransferase, EC 2.4.1.14
   UDP-glucose + D-fructose-6-phosphate ⇌ 6-Phosphosucrose + UDP  (cytosol)

15. rxn11965, EC 2.7.1.69
   TRHL + Protein N-pros-phosphohistidine ⇌ Trehalose 6-phosphate + Protein histidine  (cytosol)
   Genes: bsm:BSM4216_2235

16. Protein-N(pai)-phosphohistidine:sugar N(pai)-phosphotransferase, EC 2.7.1.69
   Maltose + Protein N-pros-phosphohistidine ⇌ maltose-6-phosphate + Protein histidine  (cytosol)
   Genes: bsm:BSM4216_2235

17. 1,4-alpha-D-Glucan:orthophosphate alpha-D-glucosyltransferase, EC 2.4.1.1
   Amylose + Glucose-1-phosphate ⇌ Starch + Phosphate  (cytosol)
   Genes: theu:HPC62_18380 or rum:CK1_26240 or rum:CK1_00370 or rum:CK1_29460 or rum:CK1_37530

18. Adenosine Diphosphate Glucose Pyrophosphorylase, EC 2.7.7.27
   ATP + Glucose-1-phosphate → ADPglucose + PPi  (cytosol)
   Genes: rum:CK1_17000 or rum:CK1_17010 or rum:CK1_17780 or blab:EYS05_00880

Genes: blab:EYS05_16920, rum:CK1_23290, now:GBF35_11770, noa:BKM31_32915, rum:CK1_37580, rim:ROI_38280, cthm:CFE_0367, blab:EYS05_01115, rum:CK1_23460, aarg:Aargi30884_05980, rum:CK1_11550, bcac:CGC64_02485, fls:GLV81_00855, dtu:Dtur_0171, rum:CK1_35610, rum:CK1_30560, rum:CK1_29330, blab:EYS05_02380, ain:Acin_0998, rum:CK1_30570, theu:HPC62_18380, rum:CK1_26240, rum:CK1_00370, rum:CK1_29460, rum:CK1_37530, rum:CK1_05400, blab:EYS05_16305, blab:EYS05_04715, rum:CK1_17000, rum:CK1_17010, rum:CK1_17780, blab:EYS05_00880, elp:P12B_c3817, bsm:BSM4216_2235, rim:ROI_20400